AGORA2 Aggregatibacter aphrophilus ATCC 33389: Cholesterol metabolism
Organism: Aggregatibacter aphrophilus ATCC 33389
5 reactions and 5 genes.

- Dimethylallyl diphosphate + Isopentenyl diphosphate → Geranyl diphosphate + Diphosphate in the cytosol. Dimethylallyltranstransferase (EC 2.5.1.1), encoded by unknown gene and ATCC33389_RS01600 and unknown gene and ATCC33389_RS04660. Rhea 22411; KEGG R01658; MetaNetX MNXR97512.
- Geranyl diphosphate + Isopentenyl diphosphate → Farnesyl diphosphate + Diphosphate in the cytosol. Geranyltranstransferase (EC 2.5.1.10), encoded by (unknown gene and ATCC33389_RS04660 and unknown gene and ATCC33389_RS01600) or ATCC33389_RS01600. Rhea 19364; KEGG R02003; MetaNetX MNXR99634.
- Farnesyl diphosphate + Isopentenyl diphosphate → 2-trans,6-trans,10-trans-geranylgeranyl diphosphate(3-) + Diphosphate in the cytosol. Farnesyltranstransferase (EC 2.5.1.29), encoded by ATCC33389_RS04660. MetaNetX MNXR55435.
- Farnesyl diphosphate + Isopentenyl diphosphate → Diphosphate + trans,trans,cis-Geranylgeranyl diphosphate in the cytosol. Farnesyltranstransferase (Trans, Trans, Cis-Geranylgeranyl Diphosphate-Generating) (EC 2.5.1.-), encoded by ATCC33389_RS00195. MetaNetX MNXR99666.
- proton + Nicotinamide adenine dinucleotide - reduced + O2 + squalene → (S)-2,3-epoxysqualene + Water + Nicotinamide adenine dinucleotide in the cytosol. Squalene epoxidase (nad[c]), encoded by EL144_RS04785 or sodC. MetaNetX MNXR4898.